iMM904 (areias03/tmCOM): Oxidative Phosphorylation
Organism: Saccharomyces cerevisiae S288C
19 reactions and 75 genes.

- Ubiquinone 6 + Nicotinamide adenine dinucleotide reduced + H → Ubiquinol 6 + NAD+ in the mitochondria. NADH dehydrogenase mitochondrial (EC 1.6.99.3), encoded by ACP1 [YKL192C] or NDI1 [YML120C].
- Fumarate + H2O ⇌ L Malate in the cytosol. fumarase (EC 4.2.1.2), encoded by FUM1 [YPL262W].
- NAD+ + L Malate ⇌ H + Oxaloacetate + Nicotinamide adenine dinucleotide reduced in the cytosol. malate dehydrogenase (EC 1.1.1.37), encoded by MDH2 [YOL126C].
- ADP [Golgi_Apparatus] + 3 H [cytosol] + Phosphate [Golgi_Apparatus] → H2O [Golgi_Apparatus] + 2 H [Golgi_Apparatus] + ATP [Golgi_Apparatus]. ATP synthase Golgi Apparatus (EC 3.6.3.14), encoded by VMA2 [YBR127C] and VMA1 [YDL185W] and VMA3 [YEL027W] and VMA8 [YEL051W] and VMA7 [YGR020C] and VMA16 [YHR026W] and VMA10 [YHR039C_A] and VMA5 [YKL080W] and VMA6 [YLR447C] and STV1 [YMR054W] and VMA4 [YOR332W] and VMA11 [YPL234C] and VMA13 [YPR036W].
- 3 H [cytosol] + ADP [mitochondria] + Phosphate [mitochondria] → ATP [mitochondria] + 2 H [mitochondria] + H2O [mitochondria]. ATP synthase mitochondrial (EC 3.6.3.14), encoded by (ATP8 [Q0080] and ATP6 [Q0085] and OLI1 [Q0130] and ATP1 [YBL099W] and ATP3 [YBR039W] and ATP16 [YDL004W] and INH1 [YDL181W] and ATP5 [YDR298C] and ATP17 [YDR377W] and ATP2 [YJR121W] and ATP7 [YKL016C] and ATP14 [YLR295C] and ATP18 [YML081C_A] and ATP4 [YPL078C] and ATP15 [YPL271W]) or (ATP8 [Q0080] and ATP6 [Q0085] and OLI1 [Q0130] and ATP1 [YBL099W] and ATP3 [YBR039W] and ATP16 [YDL004W] and INH1 [YDL181W] and ATP5 [YDR298C] and TIM11 [YDR322C_A] and ATP17 [YDR377W] and ATP2 [YJR121W] and ATP7 [YKL016C] and ATP14 [YLR295C] and ATP18 [YML081C_A] and ATP19 [YOL077W_A] and ATP4 [YPL078C] and ATP15 [YPL271W] and ATP20 [YPR020W]).
- ADP [vacuole] + 3 H [cytosol] + Phosphate [vacuole] → 2 H [vacuole] + H2O [vacuole] + ATP [vacuole]. ATP synthase vacuole (EC 3.6.3.14), encoded by VMA2 [YBR127C] and VMA1 [YDL185W] and VMA3 [YEL027W] and VMA8 [YEL051W] and VMA7 [YGR020C] and VMA16 [YHR026W] and VMA10 [YHR039C_A] and VMA5 [YKL080W] and VMA6 [YLR447C] and VPH1 [YOR270C] and VMA4 [YOR332W] and VMA11 [YPL234C] and VMA13 [YPR036W].
- L Malate + NAD+ ⇌ Oxaloacetate + H + Nicotinamide adenine dinucleotide reduced in the peroxisome. malate dehydrogenase peroxisomal (EC 1.1.1.37), encoded by MDH3 [YDL078C].
- Ubiquinone 6 [mitochondria] + H [cytosol] + Nicotinamide adenine dinucleotide reduced [cytosol] → NAD+ [cytosol] + Ubiquinol 6 [mitochondria]. NADH dehydrogenase cytosolicmitochondrial (EC 1.6.99.3), encoded by NDE2 [YDL085W] or NDE1 [YMR145C].
- Ubiquinone 6 [mitochondria] + H [cytosol] + Formate [cytosol] → Ubiquinol 6 [mitochondria] + CO2 [cytosol]. formate dehydrogenase cytosolicmitochondrial (EC 1.2.2.1), no gene assigned.
- Diphosphate + H2O → H + 2 Phosphate in the cytosol. inorganic diphosphatase (EC 3.6.1.1), encoded by IPP1 [YBR011C].
- H2O + Diphosphate → H + 2 Phosphate in the mitochondria. inorganic diphosphatase (EC 3.6.1.1), encoded by PPA2 [YMR267W].
- Ubiquinone 6 + FADH2 ⇌ FAD + Ubiquinol 6 in the mitochondria. succinate dehydrogenase ubiquinone 6 mitochondrial (EC 1.3.5.1), encoded by (SDH4 [YDR178W] and SDH9 [YJL045W] and SDH3 [YKL141W] and SDH2 [YLL041C]) or (SDH4 [YDR178W] and SDH3 [YKL141W] and SDH1 [YKL148C] and SDH2 [YLL041C]) or (SDH4 [YDR178W] and SDH1 [YKL148C] and SDH2 [YLL041C] and SHH3 [YMR118C]) or (SDH3 [YKL141W] and SDH1 [YKL148C] and SDH2 [YLL041C] and SHH4 [YLR164W]).
- L Malate + NAD+ ⇌ Nicotinamide adenine dinucleotide reduced + H + Oxaloacetate in the mitochondria. malate dehydrogenase mitochondrial (EC 1.1.1.37), encoded by MDH1 [YKL085W].
- Ubiquinol 6 [mitochondria] + 2 Ferricytochrome c [mitochondria] + 1.5 H [mitochondria] → Ubiquinone 6 [mitochondria] + 1.5 H [cytosol] + 2 Ferrocytochrome c [mitochondria]. ubiquinol 6 cytochrome c reductase (EC 1.10.2.2), encoded by (COB [Q0105] and COR1 [YBL045C] and QCR7 [YDR529C] and RIP1 [YEL024W] and CYC7 [YEL039C] and QCR6 [YFR033C] and QCR9 [YGR183C] and QCR10 [YHR001W_A] and QCR8 [YJL166W] and CYT1 [YOR065W] and QCR2 [YPR191W]) or (COB [Q0105] and COR1 [YBL045C] and QCR7 [YDR529C] and RIP1 [YEL024W] and QCR6 [YFR033C] and QCR9 [YGR183C] and QCR10 [YHR001W_A] and QCR8 [YJL166W] and CYC1 [YJR048W] and CYT1 [YOR065W] and QCR2 [YPR191W]).
- 2 Ferrocytochrome c + Hydrogen peroxide → 2 Ferricytochrome c + 2 H2O in the mitochondria. Cytochrome c peroxidase mitochondrial, encoded by (CYC7 [YEL039C] and CCP1 [YKR066C]) or (CYC1 [YJR048W] and CCP1 [YKR066C]).
- O2 [mitochondria] + 4 Ferrocytochrome c [mitochondria] + 6 H [mitochondria] → 6 H [cytosol] + 4 Ferricytochrome c [mitochondria] + 2 H2O [mitochondria]. cytochrome c oxidase mitochondrial (EC 1.9.3.1), encoded by (COX1 [Q0045] and COX2 [Q0250] and COX3 [Q0275] and COX9 [YDL067C] and CYC7 [YEL039C] and COX4 [YGL187C] and COX13 [YGL191W] and COX6 [YHR051W] and COX5B [YIL111W] and COX12 [YLR038C] and COX8 [YLR395C] and COX7 [YMR256C]) or (COX1 [Q0045] and COX2 [Q0250] and COX3 [Q0275] and COX9 [YDL067C] and CYC7 [YEL039C] and COX4 [YGL187C] and COX13 [YGL191W] and COX6 [YHR051W] and COX12 [YLR038C] and COX8 [YLR395C] and COX7 [YMR256C] and COX5A [YNL052W]) or (COX1 [Q0045] and COX2 [Q0250] and COX3 [Q0275] and COX9 [YDL067C] and COX4 [YGL187C] and COX13 [YGL191W] and COX6 [YHR051W] and COX5B [YIL111W] and CYC1 [YJR048W] and COX12 [YLR038C] and COX8 [YLR395C] and COX7 [YMR256C]) or (COX1 [Q0045] and COX2 [Q0250] and COX3 [Q0275] and COX9 [YDL067C] and COX4 [YGL187C] and COX13 [YGL191W] and COX6 [YHR051W] and CYC1 [YJR048W] and COX12 [YLR038C] and COX8 [YLR395C] and COX7 [YMR256C] and COX5A [YNL052W]).
- Fumarate + H2O ⇌ L Malate in the mitochondria. fumarase mitochondrial (EC 4.2.1.2), encoded by FUM1 [YPL262W].
- FAD + Succinate ⇌ FADH2 + Fumarate in the mitochondria. succinate dehydrogenase (EC 1.3.99.1), encoded by (SDH4 [YDR178W] and SDH9 [YJL045W] and SDH3 [YKL141W] and SDH2 [YLL041C]) or (SDH4 [YDR178W] and SDH3 [YKL141W] and SDH1 [YKL148C] and SDH2 [YLL041C]) or (SDH4 [YDR178W] and SDH1 [YKL148C] and SDH2 [YLL041C] and SHH3 [YMR118C]) or (SDH3 [YKL141W] and SDH1 [YKL148C] and SDH2 [YLL041C] and SHH4 [YLR164W]).
- FADH2 + Fumarate → FAD + Succinate in the mitochondria. fumarate reductase (EC 1.3.99.1), encoded by OSM1 [YJR051W].